# Oxidative Phosphorylation (SMP0436099)

Organism: Escherichia coli (strain ATCC 55124 / KO11)
Category: Metabolite Pathway / Metabolic
Propagated by homology from SMP0000936

## Description
The process of oxidative phosphorylation involves multiple interactions of ubiquinone with succinic acid, resulting in a fumaric acid and ubiquinol. Ubiquinone interacts with succinic acid through a succinate:quinone oxidoreductase resulting in a fumaric acid an ubiquinol. This enzyme has various cofactors, ferroheme b, 2FE-2S, FAD, and 3Fe-4S iron-sulfur cluster. Then 2 ubiquinol interact with oxygen and 4 hydrogen ion through a cytochrome bd-I terminal oxidase resulting in a 4 hydrogen ion transferred into the periplasmic space, 2 water returned into the cytoplasm and 2 ubiquinone, which stay in the inner membrane. The ubiquinone interacts with succinic acid through a succinate:quinone oxidoreductase resulting in a fumaric acid an ubiquinol. Then 2 ubiquinol interacts with oxygen and 4 hydrogen ion through a cytochrome bd-II terminal oxidase resulting in a 4 hydrogen ion transferred into the periplasmic space, 2 water returned into the cytoplasm and 2 ubiquinone, which stay in the inner membrane. The ubiquinone interacts with succinic acid through a succinate:quinone oxidoreductase resulting in a fumaric acid an ubiquinol. The 2 ubiquinol interact with oxygen and 8 hydrogen ion through a cytochrome bo terminal oxidase resulting in a 8 hydrogen ion transferred into the periplasmic space, 2 water returned into the cytoplasm and 2 ubiquinone, which stays in the inner membrane. The ubiquinone then interacts with 5 hydrogen ion through a NADH dependent ubiquinone oxidoreductase I resulting in NAD, hydrogen ion released into the periplasmic space and an ubiquinol. The ubiquinol is then processed reacting with oxygen, and 4 hydrogen through a ion cytochrome bd-I terminal oxidase resulting in 4 hydrogen ions released into the periplasmic space, 2 water molecules into the cytoplasm and 2 ubiquinones. The ubiquinone then interacts with 5 hydrogen ion through a NADH dependent ubiquinone oxidoreductase I resulting in NAD, hydrogen ion released into the periplasmic space and an ubiquinol. The 2 ubiquinol interact with oxygen and 8 hydrogen ion through a cytochrome bo terminal oxidase resulting in a 8 hydrogen ion transferred into the periplasmic space, 2 water returned into the cytoplasm and 2 ubiquinone, which stays in the inner membrane.

## References
PMID 6383359, PMID 8905232, PMID 9278503, PMID 2843510, PMID 16738553